1261061.4 (emmamglass/bacterialvaginosis_interactions): Metabolism of xenobiotics by cytochrome P450
Organism: Gardnerella pickettii JCP7719
20 reactions and 2 genes.
The model file names no subsystems; reactions are grouped by the subsystem or pathway that their identifiers have in BiGG, VMH, KEGG or MetaCyc, so a group may be only a fragment of its pathway.
Gene identifiers with a prefix, such as gvg:HMPREF0421_20841, appear to be sequence matches in KEGG and can belong to other species.

reaction | equation | compartment | EC | gene rule | PMID
rxn32682_c: Trichloroethanol:NAD+ oxidoreductase | Chloral hydrate + NADH + H+ ⇌ Trichloroethanol + H2O + NAD | cytosol | 1.1.1.1 | gvg:HMPREF0421_20841 | -
rxn16246_c: glutathione-S-transferase | GSH + 2,3-Epoxyaflatoxin B1 ⇌ Aflatoxin B1exo-8,9-epoxide-GSH | cytosol | 2.5.1.18 | abs:AZOBR_p1130155 | -
rxn04895_c: 1,1-Dichloroethylene-Epoxide:Glutathione S-(Chloroepoxyethyl)Transferase [2-(S-Glutathionyl)Acetyl-Chloride-Forming] | 2,2-Dichlorooxirane + GSH ⇌ 2-(S-Glutathionyl)acetyl chloride + H+ + Cl- | cytosol | 2.5.1.18 | abs:AZOBR_p1130155 | -
rxn04903_c: Trichloroethene:Glutathione S-(1,2-Dichlorovinyl)Transferase | TCE + GSH ⇌ DCVG + H+ + Cl- | cytosol | 2.5.1.18 | abs:AZOBR_p1130155 | -
rxn07181_c: 2-(S-Glutathionyl)Acetyl-Chloride:Glutathione 2-(S-Glutathionyl)Acetyltransferase | GSH + 2-(S-Glutathionyl)acetyl chloride ⇌ 2-(S-Glutathionyl)acetyl glutathione + H+ + Cl- | cytosol | 2.5.1.18 | abs:AZOBR_p1130155 | -
rxn04896_c: Chloroacetyl-Chloride:Glutathione S-Chloroacetyltransferase | Chloroacetyl chloride + GSH ⇌ S-(2-Chloroacetyl)glutathione + H+ + Cl- | cytosol | 2.5.1.18 | abs:AZOBR_p1130155 | -
rxn04832_c: 1-Nitro-5-Hydroxy-6-Glutathionyl-5,6-Dihydronaphthalene Glutathione-Lyase (Epoxide-Forming) | 1-Nitronaphthalene-5,6-oxide + GSH ⇌ 1-Nitro-5-hydroxy-6-glutathionyl-5,6-dihydronaphthalene | cytosol | 2.5.1.18 | abs:AZOBR_p1130155 | -
rxn04830_c: 1-Nitro-7-Hydroxy-8-Glutathionyl-7,8-Dihydronaphthalene Glutathione-Lyase (Epoxide-Forming) | 1-Nitronaphthalene-7,8-oxide + GSH ⇌ 1-Nitro-7-hydroxy-8-glutathionyl-7,8-dihydronaphthalene | cytosol | 2.5.1.18 | abs:AZOBR_p1130155 | -
rxn04873_c: 2,3-Dihydro-2-S-Glutathionyl-3-Hydroxy Bromobenzene Glutathione-Lyase (Epoxide-Forming) | Bromobenzene-2,3-oxide + GSH ⇌ 2,3-Dihydro-2-S-glutathionyl-3-hydroxy bromobenzene | cytosol | 2.5.1.18 | abs:AZOBR_p1130155 | -
rxn15652_c: 7,8-dihydro-7-hydroxy-8-S-glutathionyl-benzo[a]pyrene hydrolase | Benzo[a]pyrene-cis-7,8-dihydrodiol + GSH ⇌ 7,8-Dihydro-7-hydroxy-8-S-glutathionyl-benzo[a]pyrene + H2O | cytosol | 2.5.1.18 | abs:AZOBR_p1130155 | -
rxn04811_c: (1S)-Hydroxy-(2S)-Glutathionyl-1,2-Dihydronaphthalene Glutathione-Lyase (Epoxide-Forming) | (1S,2R)-Naphthalene epoxide + GSH ⇌ (1S)-Hydroxy-(2S)-glutathionyl-1,2-dihydronaphthalene | cytosol | 2.5.1.18 | abs:AZOBR_p1130155 | -
rxn04894_c: S-(2,2-Dichloro-1-Hydroxy)Ethyl-Glutathione 2,2-Dichloroacetaldehyde-Lyase (Glutathione-Forming) | 2,2-Dichloroacetaldehyde + GSH ⇌ S-(2,2-Dichloro-1-hydroxy)ethyl glutathione | cytosol | 2.5.1.18 | abs:AZOBR_p1130155 | -
rxn04886_c: 4,5-Dihydro-4-Hydroxy-5-S-Glutathionyl-Benzo[A]Pyrene Glutathione-Lyase (Epoxide-Forming) | Benzo[a]pyrene-4,5-oxide + GSH ⇌ 4,5-Dihydro-4-hydroxy-5-S-glutathionyl-benzo[a]pyrene | cytosol | 2.5.1.18 | abs:AZOBR_p1130155 | -
rxn31883_c: 2-Bromoacetaldehyde:Glutathione S-(Formylmethyl)Transferase | 2-Bromoacetaldehyde + GSH ⇌ HBr + S-(Formylmethyl)glutathione + H+ | cytosol | 2.5.1.18 | abs:AZOBR_p1130155 | -
rxn32152_c: 1,2-Dibromoethane:Glutathione Ethylenetransferase | 1,2-Dibromoethane + GSH ⇌ Glutathione episulfonium ion + H+ + 2 HBr | cytosol | 2.5.1.18 | abs:AZOBR_p1130155 | -
rxn04810_c: (1R)-Glutathionyl-(2R)-Hydroxy-1,2-Dihydronaphthalene Glutathione-Lyase (Epoxide-Forming) | GSH + (1S,2R)-Naphthalene epoxide ⇌ (1R)-Glutathionyl-(2R)-hydroxy-1,2-dihydronaphthalene | cytosol | 2.5.1.18 | abs:AZOBR_p1130155 | -
rxn04872_c: 3,4-Dihydro-3-Hydroxy-4-S-Glutathionyl Bromobenzene Glutathione-Lyase (Epoxide-Forming) | Bromobenzene-3,4-oxide + GSH ⇌ 3,4-Dihydro-3-hydroxy-4-S-glutathionyl bromobenzene | cytosol | 2.5.1.18 | abs:AZOBR_p1130155 | -
rxn04833_c: 1-Nitro-5-Glutathionyl-6-Hydroxy-5,6-Dihydronaphthalene Glutathione-Lyase (Epoxide-Forming) | GSH + 1-Nitronaphthalene-5,6-oxide ⇌ 1-Nitro-5-glutathionyl-6-hydroxy-5,6-dihydronaphthalene | cytosol | 2.5.1.18 | abs:AZOBR_p1130155 | -
rxn04809_c: (1R)-Hydroxy-(2R)-Glutathionyl-1,2-Dihydronaphthalene Glutathione-Lyase (Epoxide-Forming) | (1R,2S)-Naphthalene epoxide + GSH ⇌ (1R)-Hydroxy-(2R)-glutathionyl-1,2-dihydronaphthalene | cytosol | 2.5.1.18 | abs:AZOBR_p1130155 | -
rxn04831_c: 1-Nitro-7-Glutathionyl-8-Hydroxy-7,8-Dihydronaphthalene Glutathione-Lyase (Epoxide-Forming) | GSH + 1-Nitronaphthalene-7,8-oxide ⇌ 1-Nitro-7-glutathionyl-8-hydroxy-7,8-dihydronaphthalene | cytosol | 2.5.1.18 | abs:AZOBR_p1130155 | -